One subsystem of AAA028I14Balanced (celawson87/reverseEcology), a genome-scale metabolic model of an organism or community that the file does not name: 19 reactions and 2 genes.

reaction | equation | compartment | EC | gene rule | PMID
Dipeptide transport via ABC system (met-ala) | H2O [cytoplasm] + ATP [cytoplasm] + met-L-ala-L [extracellular] → H+ [cytoplasm] + met-L-ala-L [cytoplasm] + Phosphate [cytoplasm] + ADP [cytoplasm] | several | 3.A.1.5.- | kb|g.236166.CDS.234 or kb|g.236166.CDS.232 | -
Dipeptide transport via ABC system (ala-leu) | H2O [cytoplasm] + ATP [cytoplasm] + Ala-Leu [extracellular] → H+ [cytoplasm] + Phosphate [cytoplasm] + ADP [cytoplasm] + Ala-Leu [cytoplasm] | several | 3.6.3.23, 3.A.1.5.- | kb|g.236166.CDS.234 or kb|g.236166.CDS.232 | -
Gly-Cys ABC transporters | H2O [cytoplasm] + ATP [cytoplasm] + Gly-Cys [extracellular] → H+ [cytoplasm] + Phosphate [cytoplasm] + ADP [cytoplasm] + Gly-Cys [cytoplasm] | several | 3.A.1.5.- | kb|g.236166.CDS.234 or kb|g.236166.CDS.232 | -
Gly-Try ABC transporters | H2O [cytoplasm] + ATP [cytoplasm] + Gly-Tyr [extracellular] → H+ [cytoplasm] + Phosphate [cytoplasm] + ADP [cytoplasm] + Gly-Tyr [cytoplasm] | several | 3.A.1.5.- | kb|g.236166.CDS.234 or kb|g.236166.CDS.232 | -
Dipeptide transport via ABC system (cgly) | H2O [cytoplasm] + ATP [cytoplasm] + Cys-Gly [extracellular] → H+ [cytoplasm] + Phosphate [cytoplasm] + ADP [cytoplasm] + Cys-Gly [cytoplasm] | several | 3.6.3.23, 3.A.1.5.- | kb|g.236166.CDS.234 or kb|g.236166.CDS.232 | -
Dipeptide transport via ABC system (ala-glu) | H2O [cytoplasm] + ATP [cytoplasm] + ala-L-glu-L [extracellular] → H+ [cytoplasm] + Phosphate [cytoplasm] + ADP [cytoplasm] + ala-L-glu-L [cytoplasm] | several | 3.A.1.5.- | kb|g.236166.CDS.234 or kb|g.236166.CDS.232 | -
Dipeptide transport via ABC system (gly-asp) | H2O [cytoplasm] + ATP [cytoplasm] + gly-asp-L [extracellular] → H+ [cytoplasm] + Phosphate [cytoplasm] + ADP [cytoplasm] + gly-asp-L [cytoplasm] | several | 3.6.3.23 | kb|g.236166.CDS.234 or kb|g.236166.CDS.232 | -
Dipeptide transport via ABC system (ala-his) | H2O [cytoplasm] + ATP [cytoplasm] + Ala-His [extracellular] → H+ [cytoplasm] + Phosphate [cytoplasm] + ADP [cytoplasm] + Ala-His [cytoplasm] | several | 3.6.3.23, 3.A.1.5.- | kb|g.236166.CDS.234 or kb|g.236166.CDS.232 | -
Gly-Leu ABC transporters | H2O [cytoplasm] + ATP [cytoplasm] + Gly-Leu [extracellular] → H+ [cytoplasm] + Phosphate [cytoplasm] + ADP [cytoplasm] + Gly-Leu [cytoplasm] | several | 3.A.1.5.- | kb|g.236166.CDS.234 or kb|g.236166.CDS.232 | -
Dipeptide transport via ABC system (ala-asp) | H2O [cytoplasm] + ATP [cytoplasm] + ala-L-asp-L [extracellular] → H+ [cytoplasm] + Phosphate [cytoplasm] + ADP [cytoplasm] + ala-L-asp-L [cytoplasm] | several | 3.6.3.23, 3.A.1.5.- | kb|g.236166.CDS.234 or kb|g.236166.CDS.232 | -
Dipeptide transport via ABC system (ala-gln) | H2O [cytoplasm] + ATP [cytoplasm] + Ala-Gln [extracellular] → H+ [cytoplasm] + Phosphate [cytoplasm] + ADP [cytoplasm] + Ala-Gln [cytoplasm] | several | 3.6.3.23, 3.A.1.5.- | kb|g.236166.CDS.234 or kb|g.236166.CDS.232 | -
Dipeptide transport via ABC system (gly-glu) | H2O [cytoplasm] + ATP [cytoplasm] + gly-glu-L [extracellular] → H+ [cytoplasm] + Phosphate [cytoplasm] + ADP [cytoplasm] + gly-glu-L [cytoplasm] | several | - | kb|g.236166.CDS.234 or kb|g.236166.CDS.232 | -
Dipeptide transport via ABC system (gly-gln) | H2O [cytoplasm] + ATP [cytoplasm] + Gly-Gln [extracellular] → H+ [cytoplasm] + Phosphate [cytoplasm] + ADP [cytoplasm] + Gly-Gln [cytoplasm] | several | 3.6.3.23, 3.A.1.5.- | kb|g.236166.CDS.234 or kb|g.236166.CDS.232 | -
Dipeptide transport via ABC system (gly-asn) | H2O [cytoplasm] + ATP [cytoplasm] + gly-asn-L [extracellular] → H+ [cytoplasm] + Phosphate [cytoplasm] + ADP [cytoplasm] + gly-asn-L [cytoplasm] | several | 3.A.1.5.- | kb|g.236166.CDS.234 or kb|g.236166.CDS.232 | -
Dipeptide transport via ABC system (ala-gly) | H2O [cytoplasm] + ATP [cytoplasm] + L-alanylglycine [extracellular] → H+ [cytoplasm] + Phosphate [cytoplasm] + ADP [cytoplasm] + L-alanylglycine [cytoplasm] | several | 3.6.3.23, 3.A.1.5.- | kb|g.236166.CDS.234 or kb|g.236166.CDS.232 | -
Dipeptide transport via ABC system (gly-met) | H2O [cytoplasm] + ATP [cytoplasm] + Gly-Met [extracellular] → H+ [cytoplasm] + Phosphate [cytoplasm] + ADP [cytoplasm] + Gly-Met [cytoplasm] | several | 3.6.3.23, 3.A.1.5.- | kb|g.236166.CDS.234 or kb|g.236166.CDS.232 | -
Gly-Phe ABC transporters | H2O [cytoplasm] + ATP [cytoplasm] + Gly-Phe [extracellular] → H+ [cytoplasm] + Phosphate [cytoplasm] + ADP [cytoplasm] + Gly-Phe [cytoplasm] | several | 3.A.1.5.- | kb|g.236166.CDS.234 or kb|g.236166.CDS.232 | -
Dipeptide transport via ABC system (ala-thr) | H2O [cytoplasm] + ATP [cytoplasm] + ala-L-Thr-L [extracellular] → H+ [cytoplasm] + ala-L-Thr-L [cytoplasm] + Phosphate [cytoplasm] + ADP [cytoplasm] | several | 3.A.1.5.- | kb|g.236166.CDS.234 or kb|g.236166.CDS.232 | -
Dipeptide transport via ABC system (gly-pro-L) | H2O [cytoplasm] + ATP [cytoplasm] + gly-pro-L [extracellular] → H+ [cytoplasm] + Phosphate [cytoplasm] + ADP [cytoplasm] + gly-pro-L [cytoplasm] | several | 3.A.1.5.- | kb|g.236166.CDS.234 or kb|g.236166.CDS.232 | -

Genes: kb|g.236166.CDS.234, kb|g.236166.CDS.232

Subsystem: ABC transporter dipeptide (TC 3.A.1.5.2)